One subsystem of EMBL GEMs Treponema succinifaciens DSM 2489, a genome-scale metabolic model of Treponema succinifaciens DSM 2489: 3 reactions and 2 genes.
The model file names no subsystems; reactions are grouped by the subsystem or pathway that their identifiers have in BiGG, VMH, KEGG or MetaCyc, so a group may be only a fragment of its pathway.

- Alpha-D-Galactose 1-phosphate + H+ + UTP <=> Diphosphate + UDPgalactose in the cytosol. Galactose 1 phosphate uridylyltransferase (EC 2.7.7.64), encoded by galT.
- H2O + Tryptophanyl-beta-D-glucuronide => D-Glucuronate + H+ + L-Tryptophan in the cytosol. Beta-glucuronidase (tryptophanyl), encoded by TRESU_RS09115.
- L-Tryptophan + UDP-D-glucuronate <=> UDP + Tryptophanyl-beta-D-glucuronide in the cytosol. Glucuronosyltransferase (tryptophanyl), no gene assigned.

Genes: galT, TRESU_RS09115

Subsystem: Galactose metabolism